# Cardiolipin Biosynthesis CL(i-12:0/i-13:0/i-20:0/24:0) (PW390492)

Organism: Homo sapiens
Category: Metabolic

## Reactions among these elements
1. Dihydroxyacetone phosphate + NADH => Glycerol 3-phosphate + NAD; enzyme: Glycerol-3-phosphate dehydrogenase [NAD(+)], cytoplasmic (GPD1)
2. Isododecanoyl-CoA + Glycerol 3-phosphate => Coenzyme A + LysoPA(i-12:0/0:0); enzyme: Glycerol-3-phosphate acyltransferase (GPAM)
3. LysoPA(i-12:0/0:0) + Isotridecanoyl-CoA => PA(i-12:0/i-13:0) + Coenzyme A; enzyme: 1-Acyl-sn-glycerol-3-phosphate acyltransferase epsilon (AGPAT5)
4. Cytidine triphosphate + PA(i-12:0/i-13:0) => Pyrophosphate + CDP-DG(i-12:0/i-13:0); enzyme: Phosphatidate cytidylyltransferase 2 (CDS2)
5. CDP-DG(i-12:0/i-13:0) + Glycerol 3-phosphate => PGP(i-12:0/i-13:0) + Cytidine monophosphate; enzyme: CDP-diacylglycerol--glycerol-3-phosphate 3-phosphatidyltransferase, mitochondrial (PGS1)

## Proteins
Glycerol-3-phosphate dehydrogenase [NAD(+)], cytoplasmic (GPD1, P21695); 1-Acyl-sn-glycerol-3-phosphate acyltransferase epsilon (AGPAT5, Q9NUQ2); Phosphatidate cytidylyltransferase 2 (CDS2, O95674); CDP-diacylglycerol--glycerol-3-phosphate 3-phosphatidyltransferase, mitochondrial (PGS1, Q32NB8); Phosphatidylglycerophosphatase and protein-tyrosine phosphatase 1 (PTPMT1, Q8WUK0); Cardiolipin synthase (CRLS1, Q9UJA2); Glycerol-3-phosphate acyltransferase

## Genes in the diagram
GPAM

## Metabolites
CDP-DG(i-12:0/i-13:0); Coenzyme A; Cytidine monophosphate; Cytidine triphosphate; Dihydroxyacetone phosphate; Glycerol 3-phosphate; Hydrogen Ion; Isododecanoyl-CoA; Isotridecanoyl-CoA; LysoPA(i-12:0/0:0); NAD; NADH; PA(i-12:0/i-13:0); PG(16:0/16:0); PGP(i-12:0/i-13:0); Phosphate; Pyrophosphate; Water

## Summary
Cardiolipin (CL) is an important component of the inner mitochondrial membrane where it constitutes about 20% of the total lipid composition. It is essential for the optimal function of numerous enzymes that are involved in mitochondrial energy metabolism (Wikipedia). Cardiolipin biosynthesis occurs mainly in the mitochondria, but there also exists an alternative synthesis route for CDP-diacylglycerol that takes place in the endoplasmic reticulum. This second route may supplement this pathway. All membrane-localized enzymes are coloured dark green in the image. First, dihydroxyacetone phosphate (or glycerone phosphate) from glycolysis is used by the cytosolic enzyme glycerol-3-phosphate dehydrogenase [NAD(+)] to synthesize sn-glycerol 3-phosphate. Second, the mitochondrial outer membrane enzyme glycerol-3-phosphate acyltransferase esterifies an acyl-group to the sn-1 position of sn-glycerol 3-phosphate to form 1-acyl-sn-glycerol 3-phosphate (lysophosphatidic acid or LPA). Third, the enzyme 1-acyl-sn-glycerol-3-phosphate acyltransferase converts LPA into phosphatidic acid (PA or 1,2-diacyl-sn-glycerol 3-phosphate) by esterifying an acyl-group to the sn-2 position of the glycerol backbone. PA is then transferred to the inner mitochondrial membrane to continue cardiolipin synthesis. Fourth, magnesium-dependent phosphatidate cytidylyltransferase catalyzes the conversion of PA into CDP-diacylglycerol. Fifth, CDP-diacylglycerol--glycerol-3-phosphate 3-phosphatidyltransferase synthesizes phosphatidylglycerophosphate (PGP). Sixth, phosphatidylglycerophosphatase and protein-tyrosine phosphatase dephosphorylates PGP to form phosphatidylglycerol (PG). Last, cardiolipin synthase catalyzes the synthesis of cardiolipin by transferring a phosphatidyl group from a second CDP-diacylglycerol to PG. It requires a divalent metal cation cofactor.

## References
PMID 16678169, PMID 21173190, PMID 22409430, PMID 18238778, PMID 16460752